One subsystem of Combined_mass_charge_balanced_model (diCenzo-Lab/011_2023_Soybean_FBA), a genome-scale metabolic model of an organism or community that the file does not name: 6 reactions and 8 genes.
The model file names no subsystems; reactions are grouped by the subsystem or pathway that their identifiers have in BiGG, VMH, KEGG or MetaCyc, so a group may be only a fragment of its pathway.

- Bacteroid_MNXM872 + Bacteroid_MNXM8 ⇌ Bacteroid_MNXM10 + Bacteroid_MNXM1 + Bacteroid_MNXM244 in the cytosol. Bacteroid_3HPPD, no gene assigned.
- Bacteroid_MNXM154 + Bacteroid_MNXM21 ⇌ Bacteroid_MNXM133 + Bacteroid_MNXM1 + Bacteroid_MNXM26 in the cytosol. Bacteroid_COAT1, encoded by Bacteroid_bll3461.
- Bacteroid_MNXM12 + Bacteroid_MNXM1 + Bacteroid_MNXM872 ⇌ Bacteroid_MNXM1263 + Bacteroid_MNXM2 in the cytosol. Bacteroid_HSCH, no gene assigned.
- Bacteroid_MNXM1263 ⇌ Bacteroid_MNXM2 + Bacteroid_MNXM650 in the cytosol. Bacteroid_PRPNCOAHYD, encoded by Bacteroid_blr1160.
- Bacteroid_MNXM21 + Bacteroid_MNXM3 + Bacteroid_MNXM60 → Bacteroid_MNXM1 + Bacteroid_MNXM40 + Bacteroid_MNXM7 + Bacteroid_MNXM9 in the cytosol. Bacteroid_ACCOACr, encoded by Bacteroid_blr0191 and Bacteroid_blr0747 and (Bacteroid_bll3638) and (Bacteroid_bll3639).
- Bacteroid_MNXM7 + Bacteroid_MNXM92 + Bacteroid_MNXM9 → Bacteroid_MNXM12 + Bacteroid_MNXM25 + Bacteroid_MNXM3 in the cytosol. Bacteroid_SUCOAS, encoded by Bacteroid_bll0453 and Bacteroid_bll0455.

Subsystem: bja00640